Nitrogen metabolism in Alcanivorax borkumensis (strain SK2 / ATCC 700651 / DSM 11573)
Subsystem of Path2Models BMID000000140644, a genome-scale metabolic model of Alcanivorax borkumensis (strain SK2 / ATCC 700651 / DSM 11573). It holds 17 reactions and 40 genes.
The model assigns no subsystems; reactions are grouped by the KEGG pathway of their KEGG reaction, so a group may be only a fragment of its pathway. Arrows are two-way because the pipeline did not curate directions.

reaction | equation | compartment | EC | gene rule | PMID
L-Glutamate:ammonia ligase (ADP-forming) | H(+) + L-glutamine zwitterion + ADP + phosphate <=> NH4(+) + ATP + L-glutamate | intracellular | 6.3.1.2 | ABO_2262 or MetaCyc_GHRI_2311_MONOMER | -
L-Glutamate:NADP+ oxidoreductase (transaminating) | H(+) + 2-oxoglutarate + L-glutamine zwitterion + NADPH <=> NADP(+) + 2 L-glutamate | intracellular | 1.4.1.13 | ABO_2228 or ABO_2229 or ABO_0944 or ABO_1595 or ABO_2099 or ABO_2100 or MetaCyc_GHRI_1459_MONOMER or MetaCyc_GHRI_2277_MONOMER or MetaCyc_GHRI_2278_MONOMER | -
L-glutamate:NAD+ oxidoreductase (transaminating) | H(+) + NADH(2-) + 2-oxoglutarate + L-glutamine zwitterion <=> NAD(+) + 2 L-glutamate | intracellular | 1.4.1.14 | ABO_2228 or ABO_2229 or ABO_0944 or ABO_1595 or ABO_2099 or ABO_2100 or MetaCyc_GHRI_1459_MONOMER | -
L-glutamate:NAD+ oxidoreductase (deaminating) | H2O + NAD(+) + L-glutamate <=> H(+) + NADH(2-) + NH4(+) + 2-oxoglutarate | intracellular | 1.4.1.2, 1.4.1.3, 1.4.1.4 | ABO_1595 or ABO_2099 or ABO_2100 or ABO_0944 or ABO_2228 or ABO_2229 or MetaCyc_GHRI_1635_MONOMER | -
L-Glutamate:NADP+ oxidoreductase (deaminating) | H2O + NADP(+) + L-glutamate <=> H(+) + NH4(+) + 2-oxoglutarate + NADPH | intracellular | 1.4.1.13, 1.4.1.2, 1.4.1.3, 1.4.1.4 | ABO_2099 or ABO_2100 or ABO_0944 or ABO_1595 or ABO_2228 or ABO_2229 or MetaCyc_GHRI_1459_MONOMER or MetaCyc_GHRI_2147_MONOMER or MetaCyc_GHRI_2148_MONOMER or MetaCyc_GHRI_2277_MONOMER or MetaCyc_GHRI_2278_MONOMER | -
L-glutamate:ferredoxin oxidoreductase (transaminating) | 2 H(+) + 2 reduced ferredoxin + 2-oxoglutarate + L-glutamine zwitterion <=> 2 oxidized ferredoxin + 2 L-glutamate | intracellular | 1.4.7.1 | MetaCyc_GHRI_1459_MONOMER | -
nitrite:ferredoxin oxidoreductase | nitrite + 2 oxidized ferredoxin + H2O <=> 2 reduced ferredoxin + nitrate | intracellular | 1.7.7.2 | ABO_0543 or ABO_0544 or ABO_0545 or ABO_0546 or ABO_1089 | -
Ammonia:ferredoxin oxidoreductase | 7 H(+) + nitrite + 6 reduced ferredoxin <=> NH4(+) + 6 oxidized ferredoxin + 2 H2O | intracellular | 1.7.7.1 | ABO_0855 or ABO_1086 or ABO_1087 or ABO_1088 | -
Formamide amidohydrolase | formamide + H2O <=> NH4(+) + formate | intracellular | 3.5.1.49 | ABO_1978 or MetaCyc_GHRI_2022_MONOMER | -
NIRBD-RXN.c | 5 H(+) + 3 NADH(2-) + nitrite <=> NH4(+) + 2 H2O + 3 NAD(+) | intracellular | 1.6.6.-, 1.7.1.4 | ABO_0855 or ABO_1086 or ABO_1087 or ABO_1088 | -
nitrite:NAD+ oxidoreductase | H(+) + NADH(2-) + nitrate <=> nitrite + H2O + NAD(+) | intracellular | 1.17.3.2, 1.7.1.1, 1.7.1.2 | ABO_0543 or ABO_0544 or ABO_0545 or ABO_0546 or ABO_1089 | -
nitrite:acceptor oxidoreductase | nitrite + H2O + an oxidized electron acceptor <=> nitrate + AH2 | intracellular | 1.7.99.4 | ABO_0543 or ABO_0544 or ABO_0545 or ABO_0546 or ABO_1089 or MetaCyc_GHRI_560_MONOMER or MetaCyc_GHRI_561_MONOMER or MetaCyc_GHRI_562_MONOMER or MetaCyc_GHRI_563_MONOMER or MetaCyc_GHRI_1116_MONOMER | -
nitrite:NADP+ oxidoreductase | H(+) + nitrate + NADPH <=> nitrite + H2O + NADP(+) | intracellular | 1.7.1.1, 1.7.1.2, 1.7.1.3 | ABO_0543 or ABO_0544 or ABO_0545 or ABO_0546 or ABO_1089 | -
Nitrite reductase (NAD(P)H) | 5 H(+) + nitrite + 3 NADPH <=> NH4(+) + 2 H2O + 3 NADP(+) | intracellular | 1.7.1.4 | ABO_0855 or ABO_1086 or ABO_1087 or ABO_1088 or MetaCyc_GHRI_1115_MONOMER or MetaCyc_GHRI_876_MONOMER or MetaCyc_GHRI_1113_MONOMER or MetaCyc_GHRI_1114_MONOMER | -
ammonia:ferricytochrome-c oxidoreductase | 6 H(+) + nitrite + 6 ferrocytochrome c <=> NH4(+) + 2 H2O + 6 ferricytochrome c | intracellular | 1.7.2.2 | ABO_0855 or ABO_1086 or ABO_1087 or ABO_1088 | -
ethylnitronate:oxygen 2-oxidoreductase (nitrite-forming) | H(+) + nitrite + H2O + flavin mononucleotide + acetaldehyde <=> FMNH2 + nitroethane + dioxygen | intracellular | 1.13.12.16 | ABO_0283 | -
carbonate hydro-lyase (carbon-dioxide-forming) | H(+) + bicarbonate <=> CO(2) + H2O | intracellular | 1.6.5.4, 4.2.1.1 | ABO_2361 or MetaCyc_GHRI_139_MONOMER or MetaCyc_GHRI_812_MONOMER or MetaCyc_GHRI_1722_MONOMER or MetaCyc_GHRI_2411_MONOMER | -

Genes: ABO_2228, ABO_2229, ABO_0944, ABO_1595, ABO_2099, ABO_2100, MetaCyc_GHRI_1459_MONOMER, MetaCyc_GHRI_2277_MONOMER, MetaCyc_GHRI_2278_MONOMER, MetaCyc_GHRI_1635_MONOMER, MetaCyc_GHRI_2147_MONOMER, MetaCyc_GHRI_2148_MONOMER, ABO_2262, MetaCyc_GHRI_2311_MONOMER, ABO_1978, MetaCyc_GHRI_2022_MONOMER, ABO_0543, ABO_0544, ABO_0545, ABO_0546, ABO_1089, MetaCyc_GHRI_560_MONOMER, MetaCyc_GHRI_561_MONOMER, MetaCyc_GHRI_562_MONOMER, MetaCyc_GHRI_563_MONOMER, MetaCyc_GHRI_1116_MONOMER, ABO_0283, ABO_0855, ABO_1086, ABO_1087, ABO_1088, MetaCyc_GHRI_1115_MONOMER, MetaCyc_GHRI_876_MONOMER, MetaCyc_GHRI_1113_MONOMER, MetaCyc_GHRI_1114_MONOMER, ABO_2361, MetaCyc_GHRI_139_MONOMER, MetaCyc_GHRI_812_MONOMER, MetaCyc_GHRI_1722_MONOMER, MetaCyc_GHRI_2411_MONOMER